One subsystem of 76123.5 (emmamglass/ProbioticsAndWomensHealth), a genome-scale metabolic model of Hoylesella enoeca: 3 reactions and 2 genes.
The model file names no subsystems; reactions are grouped by the subsystem or pathway that their identifiers have in BiGG, VMH, KEGG or MetaCyc, so a group may be only a fragment of its pathway.
The model names genes by KEGG entries, such as peo:AS203_07715. These are probably homologs, not this organism's own genes.

reaction | equation | compartment | EC | gene rule | PMID
NAD-dependent threonine 4-phosphate dehydrogenase | 4-(Phosphonooxy)-threonine + NAD <-> 2-Amino-3-oxo-4-phosphonooxybutyrate + NADH + H+ | cytosol | 1.1.1.262 | peo:AS203_07715 | -
rxn05116 | H+ + 2-Amino-3-oxo-4-phosphonooxybutyrate -> 3-Amino-2-oxopropyl phosphate + CO2 | cytosol | - | peo:AS203_07715 | -
O-Phospho-4-hydroxy-L-threonine:2-oxoglutarate aminotransferase | 4-(Phosphonooxy)-threonine + 2-Oxoglutarate <-> 2-Oxo-3-hydroxy-4-phosphobutanoate + L-Glutamate | cytosol | 2.6.1.52 | peo:AS203_06865 | -

Genes: peo:AS203_07715, peo:AS203_06865

Subsystem: Vitamin B6 metabolism